One subsystem of Fischerella-sp-NIES-3754 (paromita98/RECONSTRUCTION-OF-GENOME-SCALE-METABOLIC-MODEL), a genome-scale metabolic model of an organism or community that the file does not name: 4 reactions and 9 genes.

- 4 H+ + O2 + 4 Cytochrome c2+ -> 2 H2O + 4 Cytochrome c3+ in the cytosol. Ferrocytochrome-c:oxygen oxidoreductase (EC 1.9.3.1), encoded by (NZ_AP017305_1_2814271_2815839 or NZ_AP017305_1_2985712_2987451 or NZ_AP017305_1_3173141_3174781) and (NZ_AP017305_1_2984551_2985630 or NZ_AP017305_1_3172032_3173006) and NZ_AP017305_1_2987616_2988104.
- 8 H+ [cytosol] + O2 [cytosol] + 4 Ferrocytochrome c2 [cytosol] -> 2 H2O [cytosol] + 4 H+ [extracellular space] + 4 Ferricytochrome c2 [cytosol]. Ferrocytochrome c2:oxygen oxidoreductase (EC 1.9.3.1), encoded by (NZ_AP017305_1_2813354_2814259 or NZ_AP017305_1_2984551_2985630 or NZ_AP017305_1_3172032_3173006) and (NZ_AP017305_1_2814277_2815941 or NZ_AP017305_1_2985712_2987451 or NZ_AP017305_1_3173141_3174739) and NZ_AP017305_1_2987616_2988104. KEGG R00082; MetaNetX MNXR106381.
- 6 H+ [cytosol] + 0.5 O2 [cytosol] + 2 Cytochrome c2+ [cytosol] -> H2O [cytosol] + 2 Cytochrome c3+ [cytosol] + 4 H+ [extracellular space]. cytochrome-c oxidase (H+/e- = 2) (EC 1.9.3.1), encoded by (NZ_AP017305_1_2813354_2814259 or NZ_AP017305_1_2984551_2985630 or NZ_AP017305_1_3172032_3173006) and (NZ_AP017305_1_2814277_2815941 or NZ_AP017305_1_2985712_2987451 or NZ_AP017305_1_3173141_3174739) and NZ_AP017305_1_2987616_2988104.
- 4 H+ [cytosol] + 0.5 O2 [cytosol] + 2 Cytochrome c2+ [cytosol] -> H2O [cytosol] + 2 Cytochrome c3+ [cytosol] + 2 H+ [extracellular space]. cytochrome-c oxidase (2 protons translocated) (EC 1.9.3.1), encoded by (NZ_AP017305_1_2813354_2814259 or NZ_AP017305_1_2984551_2985630 or NZ_AP017305_1_3172032_3173006) and (NZ_AP017305_1_2814277_2815941 or NZ_AP017305_1_2985712_2987451 or NZ_AP017305_1_3173141_3174739) and NZ_AP017305_1_2987616_2988104.

Subsystem: PWY1